Valine, leucine and isoleucine degradation in Pseudomonas putida KT2440
Subsystem of Pseudomonas_putida_KT2440_SEED_model (yw595/SEED), a genome-scale metabolic model of Pseudomonas putida KT2440. It holds 11 reactions and 2 genes.
The model file names no subsystems; reactions are grouped by the subsystem or pathway that their identifiers have in BiGG, VMH, KEGG or MetaCyc, so a group may be only a fragment of its pathway.

1. (S)-3-Hydroxyisobutyryl-CoA hydro-lyase (rxn02949_2), EC 4.2.1.17
   H2O + Methacrylyl-CoA <=> (S)-3-Hydroxyisobutyryl-CoA  (cytosol)
   Genes: unknown gene

2. (S)-3-Hydroxyisobutyryl-CoA hydrolase (rxn03433_2), EC 3.1.2.4
   H2O + (S)-3-Hydroxyisobutyryl-CoA => CoA + H+ + 3-Hydroxyisobutyrate  (cytosol)
   Genes: unknown gene

3. (2S,3S)-3-Hydroxy-2-methylbutanoyl-CoA hydro-liase (rxn02934_2), EC 4.2.1.17
   2-methyl-3-hydroxy-butyryl-CoA <=> H2O + Tiglyl-CoA  (cytosol)
   Genes: unknown gene

4. (2S,3S)-3-hydroxy-2-methylbutanoyl-CoA:NAD+ oxidoreductase (rxn02933_2), EC 1.1.1.35
   NAD + 2-methyl-3-hydroxy-butyryl-CoA <=> NADH + H+ + 2-Methylacetoacetyl-CoA  (cytosol)
   Genes: unknown gene

5. Propanoyl-CoA:acetyl-CoA C-acyltransferase (rxn00676_2), EC 2.3.1.16
   Acetyl-CoA + Propionyl-CoA <=> CoA + 2-Methylacetoacetyl-CoA  (cytosol)
   Genes: unknown gene

6. L-Isoleucine:2-oxoglutarate aminotransferase (rxn01575_2), EC 2.6.1.42
   2-Oxoglutarate + L-Isoleucine <=> L-Glutamate + 3MOP  (cytosol)
   Genes: peg.3478

7. L-Leucine:2-oxoglutarate aminotransferase (rxn00806_2), EC 2.6.1.6
   2-Oxoglutarate + L-Leucine <=> L-Glutamate + 4MOP  (cytosol)
   Genes: peg.3478

8. L-Valine:2-oxoglutarate aminotransferase (rxn00903_2), EC 2.6.1.6
   2-Oxoglutarate + L-Valine <=> L-Glutamate + 3-Methyl-2-oxobutanoate  (cytosol)
   Genes: peg.3478

9. 3-Methylbutanoyl-CoA:(acceptor) 2,3-oxidoreductase (rxn02866_2), EC 1.3.99.3
   FAD + Isovaleryl-CoA <=> FADH2 + Dimethylacryloyl-CoA  (cytosol)
   Genes: peg.4020

10. 3-Methylcrotonoyl-CoA:carbon-dioxide ligase (ADP-forming) (rxn02889_2), EC 6.4.1.4
   ATP + H2CO3 + Dimethylacryloyl-CoA <=> ADP + Phosphate + H+ + 3-Methylglutaconyl-CoA  (cytosol)
   Genes: unknown gene

11. (S)-3-Hydroxy-3-methylglutaryl-CoA hydro-lyase (rxn01504_2), EC 4.2.1.18
   HMG-CoA <=> H2O + 3-Methylglutaconyl-CoA  (cytosol)
   Genes: unknown gene

Genes: peg.3478, peg.4020